One subsystem of Cola (uditakankananonononono/mega27-02-virtual-cell), a genome-scale metabolic model of an organism or community that the file does not name: 16 reactions and 21 genes.
The model file names no subsystems; reactions are grouped by the subsystem or pathway that their identifiers have in BiGG, VMH, KEGG or MetaCyc, so a group may be only a fragment of its pathway.

1. Aspartate kinase, EC 2.7.2.4
   L-Aspartate + ATP <=> 4-Phospho-L-aspartate + ADP  (cytosol)
   Genes: Echvi_1218 or Echvi_2000

2. Aspartate-semialdehyde dehydrogenase, EC 1.2.1.11
   L-Aspartate 4-semialdehyde + Nicotinamide adenine dinucleotide phosphate + Phosphate <=> 4-Phospho-L-aspartate + H+ + Nicotinamide adenine dinucleotide phosphate - reduced  (cytosol)
   Genes: Echvi_0713

3. L-allo-threonine dehydrogenase, EC 1.1.1.381
   L-Allo-threonine + Nicotinamide adenine dinucleotide phosphate <=> L-2-Amino-3-oxobutanoate + H+ + Nicotinamide adenine dinucleotide phosphate - reduced  (cytosol)
   Genes: Echvi_1820 or Echvi_2119

4. Homoserine dehydrogenase (NADPH), EC 1.1.1.3
   L-Homoserine + Nicotinamide adenine dinucleotide phosphate <=> L-Aspartate 4-semialdehyde + H+ + Nicotinamide adenine dinucleotide phosphate - reduced  (cytosol)
   Genes: Echvi_2000 or Echvi_3284

5. Dihydrodipicolinate synthase
   L-Aspartate 4-semialdehyde + Pyruvate => 2,3-Dihydrodipicolinate + 2 H2O + H+  (cytosol)
   Genes: Echvi_0926 or Echvi_1276 or Echvi_3953 or Echvi_3959 or Echvi_4516

6. Dihydrodipicolinate reductase (NADPH), EC 1.3.1.26
   2,3-Dihydrodipicolinate + H+ + Nicotinamide adenine dinucleotide phosphate - reduced => Nicotinamide adenine dinucleotide phosphate + 2,3,4,5-Tetrahydrodipicolinate  (cytosol)
   Genes: Echvi_2395

7. Tetrahydrodipicolinate succinylase, EC 2.3.1.117
   H2O + Succinyl-CoA + 2,3,4,5-Tetrahydrodipicolinate => Coenzyme A + N-Succinyl-2-L-amino-6-oxoheptanedioate  (cytosol)
   Genes: Echvi_3551

8. Succinyldiaminopimelate transaminase, EC 2.6.1.17
   2-Oxoglutarate + N-Succinyl-LL-2,6-diaminoheptanedioate <=> L-Glutamate + N-Succinyl-2-L-amino-6-oxoheptanedioate  (cytosol)
   Genes: Echvi_0124

9. Homoserine kinase, EC 2.7.1.39
   ATP + L-Homoserine => ADP + H+ + O-Phospho-L-homoserine  (cytosol)
   Genes: Echvi_2001

10. Threonine synthase, EC 4.2.3.1
   H2O + O-Phospho-L-homoserine => Phosphate + L-Threonine  (cytosol)
   Genes: Echvi_2002

11. Threonine aldolase, EC 4.1.2.48, 4.1.2.5
   L-Threonine => Acetaldehyde + Glycine  (cytosol)
   Genes: Echvi_1188 or Echvi_4604

12. Succinyl-diaminopimelate desuccinylase, EC 3.5.1.18
   H2O + N-Succinyl-LL-2,6-diaminoheptanedioate => LL-2,6-Diaminoheptanedioate + Succinate  (cytosol)

13. Diaminopimelate epimerase, EC 5.1.1.7
   LL-2,6-Diaminoheptanedioate <=> Meso-2,6-Diaminoheptanedioate  (cytosol)
   Genes: Echvi_1430

14. Diaminopimelate decarboxylase, EC 4.1.1.20
   Meso-2,6-Diaminoheptanedioate + H+ => CO2 + L-Lysine  (cytosol)
   Genes: Echvi_1295

15. Lysine decarboxylase, EC 4.1.1.18
   H+ + L-Lysine => 1,5-Diaminopentane + CO2  (cytosol)
   Genes: Echvi_1206

16. L-allo-Threonine Aldolase
   L-Allo-threonine => Acetaldehyde + Glycine  (cytosol)
   Genes: Echvi_1188 or Echvi_4604

Genes: Echvi_0713, Echvi_1218, Echvi_2000, Echvi_1820, Echvi_2119, Echvi_1295, Echvi_1430, Echvi_2395, Echvi_0926, Echvi_1276, Echvi_3953, Echvi_3959, Echvi_4516, Echvi_3284, Echvi_2001, Echvi_1206, Echvi_0124, Echvi_3551, Echvi_1188, Echvi_4604, Echvi_2002

Subsystem: Threonine and Lysine Metabolism